One subsystem of Path2Models BMID000000142573, a genome-scale metabolic model of Faecalibacterium prausnitzii L2-6: 1 reaction and 1 gene.
The model assigns no subsystems; reactions are grouped by the KEGG pathway of their KEGG reaction, so a group may be only a fragment of its pathway. Arrows are two-way because the pipeline did not curate directions.

reaction | equation | compartment | EC | gene rule | PMID
(S)-3-hydroxyacyl-CoA:NAD+ oxidoreductase | H(+) + NADH(2-) + 3-oxoadipyl-CoA(5-) <=> 3-hydroxyadipyl-CoA + NAD(+) | intracellular | 1.1.1.157, 1.1.1.35 | FP2_20580 | -

Subsystem: Caprolactam degradation